model_Cauris2020 (icakin/Candidas): Sesquiterpenoid and triterpenoid biosynthesis
Organism: an organism or community that the file does not name
3 reactions and 2 genes.

1. 2 trans,trans-Farnesyl diphosphate => Diphosphate + Presqualene diphosphate, EC 2.5.1.96, 2.5.1.21
   2 C00448_trans,trans-Farnesyl diphosphate => C03428_Presqualene diphosphate + C00013_Diphosphate  (cytoplasmic)
   Genes: XP_025344713.1
   KEGG R00702

2. Presqualene diphosphate + NADPH + H+ => Diphosphate + Squalene + NADP+, EC 2.5.1.21
   C00005_NADPH + C00080_H+ + C03428_Presqualene diphosphate => C00751_Squalene + C00006_NADP+ + C00013_Diphosphate  (cytoplasmic)
   Genes: XP_025344713.1
   KEGG R02872

3. Oxygen + 2 H+ + Squalene + [Reduced NADPH---hemoprotein reductase] => H2O + (S)-2,3-Epoxysqualene + [Oxidized NADPH---hemoprotein reductase], EC 1.14.14.17
   C00751_Squalene + C03024_[Reduced NADPH---hemoprotein reductase] + C00007_Oxygen + 2 C00080_H+ => C01054_(S)-2,3-Epoxysqualene + C00001 + C03161_[Oxidized NADPH---hemoprotein reductase]  (cytoplasmic)
   Genes: XP_025342230.1
   KEGG R02874